Cardiolipin Biosynthesis CL(a-15:0/a-15:0/i-18:0/22:0) (SMP0414336)

Organism: Mus musculus
Category: Metabolite Pathway / Metabolic

Summary:
Cardiolipin (CL) is an important component of the inner mitochondrial membrane where it constitutes about 20% of the total lipid composition. It is essential for the optimal function of numerous enzymes that are involved in mitochondrial energy metabolism (Wikipedia). Cardiolipin biosynthesis occurs mainly in the mitochondria, but there also exists an alternative synthesis route for CDP-diacylglycerol that takes place in the endoplasmic reticulum. This second route may supplement this pathway. All membrane-localized enzymes are coloured dark green in the image. First, dihydroxyacetone phosphate (or glycerone phosphate) from glycolysis is used by the cytosolic enzyme glycerol-3-phosphate dehydrogenase [NAD(+)] to synthesize sn-glycerol 3-phosphate. Second, the mitochondrial outer membrane enzyme glycerol-3-phosphate acyltransferase esterifies an acyl-group to the sn-1 position of sn-glycerol 3-phosphate to form 1-acyl-sn-glycerol 3-phosphate (lysophosphatidic acid or LPA). Third, the enzyme 1-acyl-sn-glycerol-3-phosphate acyltransferase converts LPA into phosphatidic acid (PA or 1,2-diacyl-sn-glycerol 3-phosphate) by esterifying an acyl-group to the sn-2 position of the glycerol backbone. PA is then transferred to the inner mitochondrial membrane to continue cardiolipin synthesis. Fourth, magnesium-dependent phosphatidate cytidylyltransferase catalyzes the conversion of PA into CDP-diacylglycerol. Fifth, CDP-diacylglycerol--glycerol-3-phosphate 3-phosphatidyltransferase synthesizes phosphatidylglycerophosphate (PGP). Sixth, phosphatidylglycerophosphatase and protein-tyrosine phosphatase dephosphorylates PGP to form phosphatidylglycerol (PG). Last, cardiolipin synthase catalyzes the synthesis of cardiolipin by transferring a phosphatidyl group from a second CDP-diacylglycerol to PG. It requires a divalent metal cation cofactor.

References:
PMID 3027100, PMID 3755721, PMID 3015943, PMID 1721057, PMID 16682971, PMID 16141072